purine deoxyribonucleosides salvage in Faecalibacterium taiwanense
Subsystem of faecalibacterium_taiwanense (brovolia/bacmodel), a genome-scale metabolic model of Faecalibacterium taiwanense. It holds 13 reactions and 1 gene.

- ATP + 2'-Deoxy-5-hydroxymethylcytidine-5'-diphosphate <-> ADP + 2'-Deoxy-5-hydroxymethylcytidine-5'-triphosphate in the cytosol. ATP:2'-deoxy-5-hydroxymethylcytidine-5'-diphosphate phosphotransferase (EC 2.7.4.6), encoded by scaffold5_size311984_64.
- ATP + UDP <-> ADP + UTP in the cytosol. ATP:UDP phosphotransferase (EC 2.7.4.6), encoded by scaffold5_size311984_64.
- ATP + GDP <-> ADP + GTP in the cytosol. ATP:GDP phosphotransferase (EC 2.7.4.6), encoded by scaffold5_size311984_64.
- ATP + NDP <-> ADP + NTP in the cytosol. ATP:nucleoside-diphosphate phosphotransferase (EC 2.7.4.6), encoded by scaffold5_size311984_64.
- ATP + CDP <-> ADP + CTP in the cytosol. ATP:CDP phosphotransferase (EC 2.7.4.6), encoded by scaffold5_size311984_64.
- ATP + IDP <-> ADP + ITP in the cytosol. ATP:IDP phosphotransferase (EC 2.7.4.6), encoded by scaffold5_size311984_64.
- H+ + ATP + dAMP <-> ADP + dADP in the cytosol. ATP:dAMP phosphotransferase (EC 2.7.4.3), encoded by scaffold5_size311984_64.
- ATP + dADP <-> ADP + dATP in the cytosol. ATP:dADP phosphotransferase (EC 2.7.4.6), encoded by scaffold5_size311984_64.
- ATP + dGDP <-> ADP + dGTP in the cytosol. ATP:dGDP phosphotransferase (EC 2.7.4.6), encoded by scaffold5_size311984_64.
- ATP + dTDP <-> ADP + TTP in the cytosol. ATP:dTDP phosphotransferase (EC 2.7.4.6), encoded by scaffold5_size311984_64.
- ATP + dCDP <-> ADP + dCTP in the cytosol. ATP:dCDP phosphotransferase (EC 2.7.4.6), encoded by scaffold5_size311984_64.
- ATP + dUDP <-> ADP + dUTP in the cytosol. ATP:dUDP phosphotransferase (EC 2.7.4.6), encoded by scaffold5_size311984_64.
- ATP + dIDP <-> ADP + dITP in the cytosol. ATP:dIDP phosphotransferase (EC 2.7.4.6), encoded by scaffold5_size311984_64.